One subsystem of SRR9222355.asm1 (Gibbons-Lab/2021_microbiome_course_data), a genome-scale metabolic model of an organism or community that the file does not name: 20 reactions and 24 genes.
The model file names no subsystems; reactions are grouped by the subsystem or pathway that their identifiers have in BiGG, VMH, KEGG or MetaCyc, so a group may be only a fragment of its pathway.

1. 4-(cytidine 5'-diphospho)-2-C-methyl-D-erythritol kinase
   4-(cytidine 5'-diphospho)-2-C-methyl-D-erythritol + ATP → 2-phospho-4-(cytidine 5'-diphospho)-2-C-methyl-D-erythritol + ADP + H+  (cytosol)
   Genes: k79_91_20

2. Dephospho-CoA kinase
   ATP + Dephospho-CoA → ADP + CoA + H+  (cytosol)
   Genes: k79_97_57

3. GTP cyclohydrolase II
   GTP + 3 H2O → 2 5 Diamino 6 hydroxy 4 5 phosphoribosylamino pyrimidine + Formate + 2 H+ + Diphosphate  (cytosol)

4. ATP:GTP 3'-diphosphotransferase, EC 2.7.6.5
   ATP + GTP → AMP + Guanosine 3'-diphosphate 5'-triphosphate + H+  (cytosol)
   Genes: k79_108_68 or k79_66_91

5. 6-hydroxymethyl-dihydropterin pyrophosphokinase
   6-hydroxymethyl dihydropterin + ATP → 6-hydroxymethyl-dihydropterin pyrophosphate + AMP + H+  (cytosol)
   Genes: k79_46_28

6. NAD kinase
   ATP + NAD+ → ADP + NADP+ + H+  (cytosol)
   Genes: k79_108_69

7. Nicotinamide ribonucleotide phosphohydrolase
   H2O + NMN → Phosphate + N Ribosylnicotinamide  (cytosol)
   Genes: k79_7_10

8. Purine-nucleoside phosphorylase
   Phosphate + N Ribosylnicotinamide ⇌ Nicotinamide + Alpha-D-Ribose 1-phosphate + H+  (cytosol)
   Genes: k79_66_61

9. Nucleotide phosphatase
   Nicotinate D-ribonucleoside + Phosphate ⇌ Nicotinate + Alpha-D-Ribose 1-phosphate + H+  (cytosol)
   Genes: k79_66_61

10. Phosphopantothenate-cysteine ligase
   D-4'-Phosphopantothenate + CTP + L-Cysteine → N-((R)-4-Phosphopantothenoyl)-L-cysteine + CMP + Diphosphate + H+  (cytosol)
   Genes: k79_69_10

11. Pyridoxal kinase
   ATP + Pyridoxal → ADP + Pyridoxal 5'-phosphate + H+  (cytosol)
   Genes: k79_6_99

12. Riboflavin kinase
   ATP + Riboflavin C17H20N4O6 → ADP + FMN C17H19N4O9P + H+  (cytosol)
   Genes: k79_38_42

13. FMN adenylyltransferase
   ATP + FMN C17H19N4O9P + H+ → FAD + Diphosphate  (cytosol)
   Genes: k79_38_42

14. Riboflavin synthase
   4-(1-D-Ribitylamino)-5-aminouracil + 3,4-dihydroxy-2-butanone 4-phosphate → 6,7-Dimethyl-8-(1-D-ribityl)lumazine + 2 H2O + Phosphate  (cytosol)

15. Staphyloferrin A Mediated Iron Acquisition
   Fe2+ + Staphyloferrin A ⇌ Iron bound extracellular staphyloferrin A  (extracellular space)
   Genes: k79_50_88 and k79_50_90 and k79_50_91

16. Staphyloferrin B Mediated Iron Acquisition
   Fe2+ + Staphyloferrin B ⇌ Iron bound extracellular staphyloferrin B  (extracellular space)
   Genes: k79_50_88 and k79_50_90 and k79_50_91

17. Superoxide dismutase
   2 Superoxide anion + 2 H+ → Hydrogen peroxide + O2  (cytosol)
   Genes: k79_78_91

18. Hydrogen peroxide reductase (thioredoxin), EC 1.11.1.15, 1.11.1.16
   Hydrogen peroxide + Reduced thioredoxin → 2 H2O + Oxidized thioredoxin  (cytosol)
   Genes: k79_110_9 or k79_23_166 or k79_47_40 or k79_61_1 or k79_78_30 or (k79_110_9 and k79_18_32) or (k79_110_9 and k79_61_1) or (k79_18_32 and k79_23_166) or (k79_23_166 and k79_61_1) or (k79_23_166 and k79_78_30) or (k79_29_19 and k79_61_1) or (k79_61_1 and k79_78_30) or (k79_23_166 and k79_29_19 and k79_61_1) or (k79_23_166 and k79_47_40 and k79_78_30) or (k79_23_166 and k79_61_1 and k79_78_30)

19. Thiazole phosphate synthesis
   ATP + L-Cysteine + 1-deoxy-D-xylulose 5-phosphate + L-Tyrosine → 4-Hydroxy-benzyl alcohol + 4-Methyl-5-(2-phosphoethyl)-thiazole + L-Alanine + AMP + CO2 + H2O + Diphosphate + H+  (cytosol)
   Genes: k79_85_34

20. Uroporphyrinogen methyltransferase
   2 S-Adenosyl-L-methionine + Uroporphyrinogen III → 2 S-Adenosyl-L-homocysteine + Dihydrosirohydrochlorin + H+  (cytosol)
   Genes: k79_78_5

Subsystem: Cofactor and Prosthetic Group Metabolism